Path2Models BMID000000141544: Pentose phosphate pathway
Organism: Enterobacter sp. (strain 638)
32 reactions and 54 genes.
The model assigns no subsystems; reactions are grouped by the KEGG pathway of their KEGG reaction, so a group may be only a fragment of its pathway. Arrows are two-way because the pipeline did not curate directions.

- D-fructofuranose 1,6-bisphosphate(4-) <-> D-glyceraldehyde 3-phosphate + glycerone phosphate in the intracellular. D-fructose-1,6-bisphosphate D-glyceraldehyde-3-phosphate-lyase (glycerone-phosphate-forming) (EC 4.1.2.13), encoded by Ent638_0285 or Ent638_2708 or Ent638_3338 or MetaCyc_GJC8_537_MONOMER. KEGG R01068, R01070.
- pyruvate + D-glyceraldehyde 3-phosphate <-> 2-dehydro-3-deoxy-6-phosphonato-D-gluconate(3-) in the intracellular. 2-dehydro-3-deoxy-D-gluconate-6-phosphate D-glyceraldehyde-3-phosphate-lyase (EC 4.1.2.-, 4.1.2.14), encoded by Ent638_2419 or MetaCyc_GJC8_294_MONOMER. KEGG R05605.
- H(+) + 2-dehydro-3-deoxy-6-phosphonato-D-gluconate(3-) + ADP <-> ATP + 2-dehydro-3-deoxy-D-gluconate in the intracellular. ATP:2-dehydro-3-deoxy-D-gluconate 6-phosphotransferase (EC 2.7.1.45), encoded by Ent638_0169 or Ent638_3923 or MetaCyc_GJC8_295_MONOMER. KEGG R01541.
- H2O + 2-dehydro-3-deoxy-6-phosphonato-D-gluconate(3-) <-> 6-phosphonatooxy-D-gluconate in the intracellular. 6-Phospho-D-gluconate hydro-lyase(2-dehydro-3-deoxy-6-phospho-D-gluconate-forming) (EC 4.2.1.12), encoded by Ent638_2420 or MetaCyc_GJC8_2001_MONOMER. KEGG R02036.
- CO(2) + D-ribulose 5-phosphate(2-) + NADPH <-> 6-phosphonatooxy-D-gluconate + NADP(+) in the intracellular. 6-phospho-D-gluconate:NADP+ 2-oxidoreductase (decarboxylating) (EC 1.1.1.-, 1.1.1.44), encoded by Ent638_2642 or MetaCyc_GJC8_343_MONOMER. KEGG R01528.
- H2O + 6-O-phosphono-D-glucono-1,5-lactone <-> H(+) + 6-phosphonatooxy-D-gluconate in the intracellular. 6-Phospho-D-glucono-1,5-lactone lactonohydrolase (EC 3.1.1.31), encoded by Ent638_1258 or MetaCyc_GJC8_1133_MONOMER. KEGG R02035.
- H(+) + 6-phosphonatooxy-D-gluconate + ADP <-> ATP + D-gluconate in the intracellular. ATP:D-Gluconate 6-phosphotransferase (EC 2.7.1.12), encoded by Ent638_3845 or MetaCyc_GJC8_2057_MONOMER. KEGG R01737.
- H(+) + 2-dehydro-D-gluconate + NADPH <-> D-gluconate + NADP(+) in the intracellular. D-gluconate:NADP+ 2-oxidoreductase (EC 1.1.1.215), encoded by Ent638_0167. KEGG R01739.
- H(+) + D-gluconate + FAD <-> H(+) + FADH2 + 2-dehydro-D-gluconate in the intracellular. D-Gluconate:(acceptor) 2-oxidoreductase (EC 1.1.99.3), encoded by Ent638_0167. KEGG R01741.
- H(+) + 6-O-phosphono-D-glucono-1,5-lactone + NADPH <-> NADP(+) + beta-D-glucose 6-phosphate(2-) in the intracellular. D-glucose-6-phosphate:NADP+ 1-oxidoreductase (EC 1.1.1.49), encoded by Ent638_2421 or MetaCyc_GJC8_1133_MONOMER. KEGG R00835, R02736.
- alpha-D-glucose 6-phosphate(2-) <-> beta-D-glucose 6-phosphate(2-) in the intracellular. alpha-D-Glucose 6-phosphate ketol-isomerase (EC 5.1.3.15, 5.3.1.9), encoded by Ent638_0230 or Ent638_1674. KEGG R02739.
- H2O + NADP(+) + D-glyceraldehyde 3-phosphate <-> 2 H(+) + 3-phospho-D-glycerate + NADPH in the intracellular. D-glyceraldehyde 3-phosphate:NADP+ oxidoreductase (EC 1.2.1.9), encoded by MetaCyc_GJC8_1040_MONOMER. KEGG R01058.
- D-glyceraldehyde 3-phosphate + acetaldehyde <-> 2-deoxy-D-ribofuranose 5-phosphate(2-) in the intracellular. 2-deoxy-D-ribose-5-phosphate acetaldehyde-lyase (D-glyceraldehyde-3-phosphate-forming) (EC 4.1.2.4), encoded by Ent638_0541 or MetaCyc_GJC8_752_MONOMER. KEGG R01066.
- H(+) + 2-deoxy-D-ribofuranose 5-phosphate(2-) + ADP <-> ATP + Deoxyribose in the intracellular. R02750 (EC 2.7.1.15), encoded by Ent638_4112. KEGG R02750.
- 2-deoxy-alpha-D-ribose 1-phosphate(2-) <-> 2-deoxy-D-ribofuranose 5-phosphate(2-) in the intracellular. 2-deoxy-D-ribose 1-phosphate 1,5-phosphomutase (EC 5.4.2.7), encoded by Ent638_0543 or MetaCyc_GJC8_739_MONOMER. KEGG R02749.
- sedoheptulose 7-phosphate(2-) + D-glyceraldehyde 3-phosphate <-> D-xylulose 5-phosphate(2-) + D-ribose 5-phosphate in the intracellular. Sedoheptulose-7-phosphate:D-glyceraldehyde-3-phosphate glycolaldehyde transferase (EC 2.2.1.1), encoded by Ent638_2513 or Ent638_2514 or Ent638_2842 or Ent638_2843 or Ent638_2960 or Ent638_3341 or MetaCyc_GJC8_1892_MONOMER. KEGG R01641.
- H(+) + AMP + 5-phosphoribosyl diphosphate <-> ATP + D-ribose 5-phosphate in the intracellular. ATP:D-ribose-5-phosphate diphosphotransferase (EC 2.7.6.1), encoded by Ent638_2341 or MetaCyc_GJC8_35_MONOMER or MetaCyc_GJC8_1014_MONOMER. KEGG R01049.
- alpha-D-ribose 1-phosphate(2-) <-> D-ribose 5-phosphate in the intracellular. D-Ribose 1,5-phosphomutase (EC 5.4.2.2, 5.4.2.7), encoded by Ent638_0543 or Ent638_1203 or MetaCyc_GJC8_739_MONOMER. KEGG R01057.
- H(+) + ADP + D-ribose 5-phosphate <-> ATP + beta-D-ribose in the intracellular. ATP:D-ribose 5-phosphotransferase (EC 2.7.1.15), encoded by Ent638_4112. KEGG R01051.
- D-ribulose 5-phosphate(2-) <-> D-ribose 5-phosphate in the intracellular. D-ribose-5-phosphate aldose-ketose-isomerase (EC 5.3.1.20, 5.3.1.6), encoded by Ent638_3333 or MetaCyc_GJC8_738_MONOMER. KEGG R01056.
- D-xylulose 5-phosphate(2-) <-> D-ribulose 5-phosphate(2-) in the intracellular. D-Ribulose-5-phosphate 3-epimerase (EC 5.1.3.1), encoded by Ent638_3799 or MetaCyc_GJC8_1834_MONOMER. KEGG R01529.
- D-xylulose 5-phosphate(2-) + D-erythrose 4-phosphate(2-) <-> D-glyceraldehyde 3-phosphate + beta-D-fructofuranose 6-phosphate(2-) in the intracellular. D-Fructose 6-phosphate:D-glyceraldehyde-3-phosphate glycolaldehyde transferase (EC 2.2.1.1), encoded by Ent638_2513 or Ent638_2514 or Ent638_2842 or Ent638_2843 or Ent638_2960 or Ent638_3341 or MetaCyc_GJC8_1892_MONOMER. KEGG R01067, R01830.
- D-erythrose 4-phosphate(2-) + beta-D-fructofuranose 6-phosphate(2-) <-> sedoheptulose 7-phosphate(2-) + D-glyceraldehyde 3-phosphate in the intracellular. sedoheptulose-7-phosphate:D-glyceraldehyde-3-phosphate glyceronetransferase (EC 2.2.1.2), encoded by Ent638_0570 or Ent638_2959 or MetaCyc_GJC8_240_MONOMER. KEGG R01827, R08575.
- H2O + acetyl phosphate(2-) + D-glyceraldehyde 3-phosphate <-> D-xylulose 5-phosphate(2-) + phosphate in the intracellular. D-Xylulose 5-phosphate D-glyceraldehyde-3-phosphate-lyase (adding phosphate; acetyl-phosphate-forming) (EC 4.1.2.22, 4.1.2.9), no gene assigned. KEGG R01621.
- H(+) + D-fructofuranose 1,6-bisphosphate(4-) + ADP <-> ATP + beta-D-fructofuranose 6-phosphate(2-) in the intracellular. ATP:D-fructose-6-phosphate 1-phosphotransferase (EC 2.7.1.11), encoded by Ent638_1721 or Ent638_4056 or Ent638_0418 or Ent638_4048 or MetaCyc_GJC8_807_MONOMER. KEGG R00756, R04779.
- H2O + D-fructofuranose 1,6-bisphosphate(4-) <-> beta-D-fructofuranose 6-phosphate(2-) + phosphate in the intracellular. D-Fructose-1,6-bisphosphate 1-phosphohydrolase (EC 3.1.3.11), encoded by Ent638_0418 or Ent638_4048 or Ent638_1721 or Ent638_4056. KEGG R00762, R04780.
- beta-D-fructofuranose 6-phosphate(2-) <-> alpha-D-glucose 6-phosphate(2-) in the intracellular. alpha-D-Glucose 6-phosphate ketol-isomerase (EC 5.3.1.9), encoded by Ent638_0230 or MetaCyc_GJC8_1948_MONOMER. KEGG R02740.
- H(+) + AMP + D-fructofuranose 1,6-bisphosphate(4-) <-> ADP + beta-D-fructofuranose 6-phosphate(2-) in the intracellular. ADP:D-fructose-6-phosphate 1-phosphotransferase (EC 2.7.1.146), encoded by Ent638_0418 or Ent638_1721 or Ent638_4048 or Ent638_4056. KEGG R05805, R09084.
- 5-phosphoribosyl diphosphate + ADP <-> ATP + alpha-D-ribose 1,5-bisphosphate in the intracellular. ATP:ribose-1,5-bisphosphate phosphotransferase (EC 2.7.4.23), encoded by Ent638_0298. KEGG R06836.
- D-glucono-1,5-lactone + Ubiquinol <-> D-glucopyranose + Ubiquinone in the intracellular. D-glucose:ubiquinone oxidoreductase (EC 1.1.5.2), encoded by Ent638_0672. KEGG R06620.
- AH2 + D-glucono-1,5-lactone <-> D-glucopyranose + an oxidized electron acceptor in the intracellular. D-glucose:acceptor 1-oxidoreductase (EC 1.1.99.10, 1.1.99.35), encoded by Ent638_0672. KEGG R00305.
- H(+) + 2-phospho-D-glycerate + ADP <-> D-glycerate + ATP in the intracellular. ATP:(R)-glycerate 2-phosphotransferase (EC 2.7.1.165, 2.7.1.31), encoded by MetaCyc_GJC8_1046_MONOMER. KEGG R08572.